Path2Models BMID000000141116: Phenylalanine metabolism
Organism: Thermotoga neapolitana (strain ATCC 49049 / DSM 4359 / NS-E)
6 reactions and 8 genes.
The model assigns no subsystems; reactions are grouped by the KEGG pathway of their KEGG reaction, so a group may be only a fragment of its pathway. Arrows are two-way because the pipeline did not curate directions.

reaction | equation | compartment | EC | gene rule | PMID
L-Phenylalanine:2-oxoglutarate aminotransferase | 2-oxoglutarate + L-phenylalanine ⇌ keto-phenylpyruvate + L-glutamate | intracellular | 2.6.1.1, 2.6.1.24, 2.6.1.42, 2.6.1.5, 2.6.1.57, 2.6.1.58, 2.6.1.60, 2.6.1.7, 2.6.1.9 | CTN_1526 or CTN_0885 or CTN_1319 or MetaCyc_GJFG_915_MONOMER or MetaCyc_GJFG_1230_MONOMER or MetaCyc_GJFG_1364_MONOMER | -
L-phenylalanine:NAD+ oxidoreductase (deaminating) | H2O + NAD(+) + L-phenylalanine ⇌ H(+) + NADH(2-) + NH4(+) + keto-phenylpyruvate | intracellular | 1.4.1.20, 1.4.1.9 | CTN_0885 or CTN_1319 or CTN_1526 | -
acetaldehyde:NAD+ oxidoreductase (CoA-acetylating) | H(+) + NADH(2-) + acetyl-CoA(4-) ⇌ CoA + acetaldehyde + NAD(+) | intracellular | 1.2.1.10 | MetaCyc_GJFG_1595_MONOMER | -
2-phenylacetamide amidohydrolase | H(+) + H2O + 2-phenylacetamide ⇌ H(+) + NH4(+) + phenylacetate | intracellular | 3.5.1.4 | CTN_0570 | -
L-Phenylalanine:oxygen oxidoreductase (deaminating) | H2O + dioxygen + L-phenylalanine ⇌ NH4(+) + keto-phenylpyruvate + hydrogen peroxide | intracellular | 1.4.3.2 | CTN_0885 or CTN_1319 or CTN_1526 | -
L-phenylalanine:pyruvate aminotransferase | pyruvate + L-phenylalanine ⇌ keto-phenylpyruvate + L-alanine zwitterion | intracellular | 2.6.1.58 | CTN_0885 or CTN_1319 or CTN_1526 | -

Genes: CTN_1526, CTN_0885, CTN_1319, MetaCyc_GJFG_915_MONOMER, MetaCyc_GJFG_1230_MONOMER, MetaCyc_GJFG_1364_MONOMER, CTN_0570, MetaCyc_GJFG_1595_MONOMER